AGORA2 Enterococcus faecalis B1005: Vitamin B12 metabolism
Organism: Enterococcus faecalis B1005
11 reactions and 1 gene.

- ATP + Cobinamide + H+ ⇌ Adenosyl cobinamide + triphosphate(5-) in the cytosol. Cobinamide adenyltransferase (EC 2.5.1.17), no gene assigned.
- Adenosyl cobinamide + ATP → Adenosyl cobinamide phosphate + ADP + H+ in the cytosol. Adenosyl cobinamide kinase (EC 2.7.1.156), no gene assigned.
- Adenosyl cobinamide phosphate + GTP + H+ → Adenosine-GDP-cobinamide + Diphosphate in the cytosol. Adenosyl cobinamide phosphate guanyltransferase (EC 2.7.1.156), no gene assigned.
- Adenosine-GDP-cobinamide + N1-(alpha-D-ribosyl)-5,6-dimethylbenzimidazole → Adenosylcobalamin + GMP + H+ in the cytosol. Adenosylcobalamin 5-phosphate synthase (EC 3.1.3.73), no gene assigned.
- 2 S-Adenosyl-L-methionine + Coproporphyrinogen III → 2 CO2 + 2 5-Deoxyadenosine + 2 L-methionine + Protoporphyrinogen IX in the cytosol. Oxygen Independent coproporphyrinogen-III oxidase (EC 1.3.99.22), no gene assigned.
- 3 Fumarate + Protoporphyrinogen IX → Protoporphyrin + 3 Succinate in the cytosol. protoporphyrinogen oxidase (anaerobic) (EC 1.3.3.4), no gene assigned.
- ATP + Cob(I)yrinate a,c diamide + H+ → Adenosyl cobyrinate diamide + triphosphate(5-) in the cytosol. cob(I)yrinic acid a,c-diamide adenosyltransferase (EC 2.5.1.17), encoded by 1157378.3.1706_31.peg.
- N1-(5-Phospho-alpha-D-ribosyl)-5,6-dimethylbenzimidazole + H2O → phosphate + N1-(alpha-D-ribosyl)-5,6-dimethylbenzimidazole in the cytosol. alpha-ribazole 5-phosphate phosphatase (EC 3.1.3.-), no gene assigned.
- 2 S-Adenosyl-L-methionine + Uroporphyrinogen III → 2 S-Adenosyl-L-homocysteine + dihydrosirohydrochlorin + H+ in the cytosol. uroporphyrinogen methyltransferase (EC 2.1.1.107), no gene assigned.
- dihydrosirohydrochlorin + NAD+ → H+ + NADH + sirohydrochlorin in the cytosol. sirohydrochlorin dehydrogenase (NAD) (EC 1.3.1.76, 2.1.1.107), no gene assigned.
- Fe2+ + sirohydrochlorin → 3 H+ + Siroheme in the cytosol. sirohydrochlorin ferrochelatase (EC 2.1.1.107, 1.3.1.76, 4.99.1.4), no gene assigned.